Bile acid metabolism in Staphylococcus epidermidis NIH05001
Subsystem of AGORA2 Staphylococcus epidermidis NIH05001, a genome-scale metabolic model of Staphylococcus epidermidis NIH05001, version 2.01. It holds 3 reactions and 8 genes.

1. Glycodeoxycholate hydrolysis by bile salt hydrolase (EC 3.5.1.24) (GDCABSHe)
   Glycodeoxycholic Acid + H2O => deoxycholic acid + Glycine + H+  (extracellular space)
   Genes: HMPREF9973_RS12540 or WP_002469034.1 or WP_002484800.1

2. rxn03289 (HC01459OR)
   3alpha,7alpha,12alpha,24-Tetrahydroxy-5beta-cholestanoyl-CoA + NAD+ <=> 3alpha,7alpha,12alpha-trihydroxy-24-oxo-5beta-cholestan-26-oyl-CoA(4-) + H+ + NADH  (cytosol)
   Genes: WP_002504231.1 or HMPREF9973_RS10705 or HMPREF9973_RS06720 or HMPREF9973_RS10260 or EQW00_RS03020 [WP_002438397.1]

3. Taurodeoxycholate hydrolysis by bile salt hydrolase (EC 3.5.1.24) (TDCABSHe)
   H2O + Taurodeoxycholic acid => deoxycholic acid + Taurine  (extracellular space)
   Genes: HMPREF9973_RS12540 or WP_002469034.1 or WP_002484800.1